Transport, Inner Membrane in Corynebacterium singulare
Subsystem of KBase model GCF_000833575.1, a genome-scale metabolic model of Corynebacterium singulare. It holds 28 reactions and 24 genes.
The model file names no subsystems; reactions are grouped by the subsystem or pathway that their identifiers have in BiGG, VMH, KEGG or MetaCyc, so a group may be only a fragment of its pathway.

1. Cob(1)alamin transport via ABC system (rxn10147_c0), EC 3.6.3.33
   H2O [cytosol] + ATP [cytosol] + Cbl [extracellular space] → ADP [cytosol] + Phosphate [cytosol] + H+ [cytosol] + Cbl [cytosol]
   Genes: CSING_RS12075

2. D-glucosamine transport via PEP:Pyr PTS (rxn05569_c0)
   Phosphoenolpyruvate [cytosol] + GLUM [extracellular space] ⇌ Pyruvate [cytosol] + D-Glucosamine phosphate [cytosol]
   Genes: CSING_RS07880

3. D-fructose transport via PEP:Pyr PTS (rxn05560_c0)
   Phosphoenolpyruvate [cytosol] + D-Fructose [extracellular space] ⇌ Pyruvate [cytosol] + D-fructose-1-phosphate [cytosol]
   Genes: CSING_RS07890 and CSING_RS07880

4. mannitol transport via PEP:Pyr PTS (rxn05617_c0)
   Phosphoenolpyruvate [cytosol] + D-Mannitol [extracellular space] ⇌ Pyruvate [cytosol] + D-mannitol-1-phosphate [cytosol]
   Genes: CSING_RS07880

5. maltose transport via PEP:Pyr PTS (rxn05607_c0)
   Phosphoenolpyruvate [cytosol] + Maltose [extracellular space] ⇌ Pyruvate [cytosol] + maltose-6-phosphate [cytosol]
   Genes: CSING_RS07880

6. sucrose transport via PEP:Pyr PTS (rxn05655_c0)
   Phosphoenolpyruvate [cytosol] + Sucrose [extracellular space] ⇌ Pyruvate [cytosol] + 6-Phosphosucrose [cytosol]
   Genes: CSING_RS02215 and CSING_RS07880

7. Galactitol transport via PEP:Pyr PTS (rxn05567_c0)
   Phosphoenolpyruvate [cytosol] + Dulcose [extracellular space] ⇌ Pyruvate [cytosol] + Galactitol 1-phosphate [cytosol]
   Genes: CSING_RS07880

8. N-Acetyl-D-glucosamine transport via PEP:Pyr PTS (rxn05485_c0)
   Phosphoenolpyruvate [cytosol] + N-Acetyl-D-glucosamine [extracellular space] ⇌ Pyruvate [cytosol] + N-Acetyl-D-glucosamine 6-phosphate [cytosol]
   Genes: CSING_RS01350 and CSING_RS07880

9. arbutin transport via PEP:Pyr PTS (rxn05501_c0)
   Phosphoenolpyruvate [cytosol] + Ursin [extracellular space] ⇌ Pyruvate [cytosol] + Arbutin-6P [cytosol]
   Genes: CSING_RS11570 and CSING_RS07880

10. D-sorbitol transport via PEP:Pyr PTS (rxn10184_c0)
   Phosphoenolpyruvate [cytosol] + Sorbitol [extracellular space] ⇌ Pyruvate [cytosol] + Sorbitol 6-phosphate [cytosol]
   Genes: CSING_RS07880

11. D-mannose transport via PEP:Pyr PTS (rxn05610_c0)
   Phosphoenolpyruvate [cytosol] + D-Mannose [extracellular space] ⇌ Pyruvate [cytosol] + D-mannose-6-phosphate [cytosol]
   Genes: CSING_RS07880

12. D-glucose transport via PEP:Pyr PTS (rxn05226_c0)
   D-Glucose [extracellular space] + Phosphoenolpyruvate [cytosol] ⇌ Pyruvate [cytosol] + D-glucose-6-phosphate [cytosol]
   Genes: CSING_RS07880

13. trehalose transport via PEP:Pyr PTS (rxn02005_c0)
   Phosphoenolpyruvate [cytosol] + TRHL [extracellular space] ⇌ Pyruvate [cytosol] + Trehalose 6-phosphate [cytosol]
   Genes: CSING_RS07880

14. ATP phosphohydrolase (glycerol-3-phosphate-importing) (rxn05158_c0), EC 3.6.3.20, 7.6.2.j
   H2O [cytosol] + ATP [cytosol] + Glycerol-3-phosphate [extracellular space] → ADP [cytosol] + Phosphate [cytosol] + H+ [cytosol] + Glycerol-3-phosphate [cytosol]
   Genes: CSING_RS06880 or CSING_RS06885 or CSING_RS06890

15. Na+/glutamate symport (rxn05298_c0)
   L-Glutamate [extracellular space] + Na+ [extracellular space] ⇌ L-Glutamate [cytosol] + Na+ [cytosol]
   Genes: CSING_RS12780 and CSING_RS05115

16. Succintate transport via proton symport (3 H) (rxn10157_c0)
   Succinate [extracellular space] + 3 H+ [extracellular space] ⇌ Succinate [cytosol] + 3 H+ [cytosol]
   Genes: CSING_RS06730

17. arginine/ornithine antiporter (rxn10131_c0)
   L-Arginine [extracellular space] + Ornithine [cytosol] ⇌ L-Arginine [cytosol] + Ornithine [extracellular space]
   Genes: CSING_RS04780

18. nonpolar-amino-acid-transporting ATPase (rxn05219_c0), EC 3.6.3.22
   H2O [cytosol] + ATP [cytosol] + L-Methionine [extracellular space] → ADP [cytosol] + Phosphate [cytosol] + L-Methionine [cytosol] + H+ [cytosol]
   Genes: CSING_RS02670 and CSING_RS02660

19. spermidine transport via ABC system (rxn05175_c0), EC 3.6.3.31
   H2O [cytosol] + ATP [cytosol] + Spermidine [extracellular space] → ADP [cytosol] + Phosphate [cytosol] + H+ [cytosol] + Spermidine [cytosol]
   Genes: CSING_RS08750

20. D-xylose transport in via proton symport (rxn05671_c0)
   H+ [extracellular space] + Xylose [extracellular space] ⇌ H+ [cytosol] + Xylose [cytosol]
   Genes: CSING_RS10640

21. D-methionine transport via ABC system (rxn05183_c0), EC 7.4.2.j
   H2O [cytosol] + ATP [cytosol] + D-Methionine [extracellular space] → ADP [cytosol] + Phosphate [cytosol] + H+ [cytosol] + D-Methionine [cytosol]
   Genes: CSING_RS02670 and CSING_RS02660

22. L-asparate transport via proton symport (3 H) (rxn10155_c0)
   L-Aspartate [extracellular space] + 3 H+ [extracellular space] ⇌ L-Aspartate [cytosol] + 3 H+ [cytosol]
   Genes: CSING_RS06730

23. putrescine transport via ABC system (rxn05163_c0), EC 3.6.3.31
   H2O [cytosol] + ATP [cytosol] + Putrescine [extracellular space] → ADP [cytosol] + Phosphate [cytosol] + H+ [cytosol] + Putrescine [cytosol]
   Genes: CSING_RS08750

24. ATP phosphohydrolase (disaccharide-importing) (rxn05608_c0), EC 3.6.3.18
   H2O [cytosol] + ATP [cytosol] + Amylotriose [extracellular space] → ADP [cytosol] + Phosphate [cytosol] + H+ [cytosol] + Amylotriose [cytosol]
   Genes: CSING_RS02985 and CSING_RS03000 and CSING_RS02995 and CSING_RS02990

25. Maltose-ABC transport (rxn05170_c0), EC 3.6.3.18, 3.6.3.19, 3.A.1.1.-
   H2O [cytosol] + ATP [cytosol] + Maltose [extracellular space] → ADP [cytosol] + Phosphate [cytosol] + H+ [cytosol] + Maltose [cytosol]
   Genes: CSING_RS03000 or (CSING_RS02985 and CSING_RS02995 and CSING_RS02990)

26. manganese transport in via proton symport (rxn05618_c0), EC 2.A.55.-.-
   Mn2+ [extracellular space] + H+ [extracellular space] → Mn2+ [cytosol] + H+ [cytosol]
   Genes: CSING_RS00705

27. maltohexaose transport via ABC system (rxn10174_c0)
   H2O [cytosol] + ATP [cytosol] + Maltohexaose [extracellular space] → ADP [cytosol] + Phosphate [cytosol] + H+ [cytosol] + Maltohexaose [cytosol]
   Genes: CSING_RS02990 or CSING_RS02985 or CSING_RS03000 or CSING_RS02995

28. thiamine transport via ABC system (rxn05177_c0), EC 7.6.2.p
   H2O [cytosol] + ATP [cytosol] + Thiamin [extracellular space] → ADP [cytosol] + Phosphate [cytosol] + H+ [cytosol] + Thiamin [cytosol]
   Genes: CSING_RS02070 and CSING_RS02075